One subsystem of BiGGr 42897_88, a genome-scale metabolic model of Shigella flexneri 2a (genome 42897.88): 14 reactions and 9 genes.
The model file names no subsystems; reactions are grouped by the subsystem or pathway that their identifiers have in BiGG, VMH, KEGG or MetaCyc, so a group may be only a fragment of its pathway.

1. HCO3 equilibration reaction
   CO2 + H2O <-> hydron + hydrogencarbonate  (cytosol)
   Genes: KCNLKOCK_03234
   Rhea 10748

2. Cyanate aminohydrolase, EC 4.2.1.104
   cyanate + 3 hydron + hydrogencarbonate -> 2 CO2 + ammonium  (cytosol)
   Genes: GAP

3. Ureidoglycolate hydrolase, EC 3.5.1.116, 3.5.3.19
   H2O + 2 hydron + (-)-ureidoglycolate -> CO2 + glyoxylate + 2 ammonium  (cytosol)
   Genes: KCNLKOCK_02905
   Rhea 19809

4. Carbamate kinase, EC 2.7.2.2
   ATP(4-) + CO2 + ammonium <-> ADP(3-) + carbamoyl phosphate(2-) + 2 hydron  (cytosol)
   Genes: KCNLKOCK_02896

5. NADH:flavorubredoxin oxidoreductase, EC 1.7.1.14
   hydron + NADH(2-) + 2 nitric oxide -> H2O + dinitrogen oxide + NAD(1-)  (cytosol)
   Genes: KCNLKOCK_00278 and KCNLKOCK_00279
   Rhea 29607

6. Allantoate amidinohydrolase
   allantoate + H2O + 2 hydron -> CO2 + ammonium + (S)-2-ureidoglycine zwitterion  (cytosol)
   Genes: KCNLKOCK_02898
   Rhea 27485

7. ureidoglycine aminohydrolase
   H2O + (S)-2-ureidoglycine zwitterion -> ammonium + (-)-ureidoglycolate  (cytosol)
   Genes: KCNLKOCK_02899
   Rhea 25241

8. nitric oxide dioxygenase, EC 1.14.12.17
   NADPH(4-) + 2 nitric oxide + 2 dioxygen -> hydron + NADP(3-) + 2 nitrate  (cytosol)
   Genes: KCNLKOCK_00427
   Rhea 19465

9. nitric oxide dioxygenase, EC 1.14.12.17
   NADH(2-) + 2 nitric oxide + 2 dioxygen -> hydron + NAD(1-) + 2 nitrate  (cytosol)
   Genes: KCNLKOCK_00427
   Rhea 19469

10. oxamate transcarbamoylase, EC 2.1.3.5
   oxalurate + phosphate -> carbamoyl phosphate(2-) + oxamate  (cytosol)
   Rhea 22984

11. allantoinase, EC 3.5.2.5
   1-(5-hydroxy-2-oxo-2,3-dihydroimidazol-4-yl)urea + H2O -> allantoate + hydron  (cytosol)
   Genes: GAP

12. 4-(2-Aminoethyl)-1,2-benzenediol:oxygen oxidoreductase(deaminating)(flavin-containing), EC 1.4.3.21, 1.4.3.4, 1.4.9.2
   dopaminium(1+) + H2O + dioxygen -> 3,4-dihydroxyphenylacetaldehyde + hydrogen peroxide + ammonium  (periplasm)
   Genes: GAP
   Rhea 27946

13. Tyramine:oxygen oxidoreductase(deaminating)(flavin-containing) (periplasm), EC 1.4.3.21, 1.4.3.22, 1.4.3.4
   H2O + dioxygen + tyraminium -> (4-hydroxyphenyl)acetaldehyde + hydrogen peroxide + ammonium  (periplasm)
   Genes: GAP
   Rhea 30591

14. Phenethylamine oxidase, EC 1.4.3.21, 1.4.3.22, 1.4.3.4
   H2O + dioxygen + 2-phenylethanaminium -> hydrogen peroxide + ammonium + phenylacetaldehyde  (periplasm)
   Genes: GAP
   Rhea 25265

Subsystem: Nitrogen metabolism